One subsystem of AGORA 1.03 Parasutterella excrementihominis YIT 11859, a genome-scale metabolic model of Parasutterella excrementihominis YIT 11859: 12 reactions and 9 genes.

- S-Adenosyl-L-homocysteine + H2O ⇌ Adenine + S-Ribosyl-L-homocysteine in the cytosol. S-adenosylhomocysteine nucleosidase reversible (EC 3.2.2.9), encoded by g.3277.peg.1661 and g.3277.peg.1661.
- H2O + S-Ribosyl-L-homocysteine → L-homocysteine + D-ribose in the cytosol. ribosylhomocysteinase, no gene assigned.
- S-Ribosyl-L-homocysteine → 4,5-dihydroxy-2,3-pentanedione + L-homocysteine in the cytosol. S-ribosylhomocysteine cleavage enzyme (EC 4.4.1.21), no gene assigned.
- L-cystathionine + H2O → L-homocysteine + Ammonium + pyruvate in the cytosol. cystathionine b-lyase (EC 4.4.1.8), encoded by 762966.3.peg.1001.
- Acetyl-CoA + L-homoserine ⇌ O-Acetyl-L-homoserine + CoA in the cytosol. homoserine O-trans-acetylase (EC 2.3.1.31), encoded by g.3277.peg.1530.
- 3-Mercaptolactate + NAD+ ⇌ H+ + 3-mercaptopyruvate + NADH in the cytosol. 3-Mercaptolactate:NAD+ Oxidoreductase, encoded by g.3277.peg.1480.
- ATP + H2O + L-methionine → S-Adenosyl-L-methionine + phosphate + Diphosphate in the cytosol. Methionine Adenosyltransferase (EC 2.5.1.6), encoded by g.3277.peg.1197.
- Acetyl-CoA + L-serine → O-Acetyl-L-serine + CoA in the cytosol. Serine acetyltransferase (EC 2.3.1.30), encoded by 762966.3.peg.79.
- O-Acetyl-L-serine + Hydrogen sulfide → acetate + L-cysteine + H+ in the cytosol. cysteine synthase (EC 2.5.1.47, 2.5.1.65), encoded by 762966.3.peg.1271.
- O-Acetyl-L-serine + Reduced thioredoxin + thiosulfate(2-) ⇌ acetate + L-cysteine + H+ + Sulfite + Oxidized thioredoxin in the cytosol. cysteine synthase (Thiosulfate), encoded by 762966.3.peg.1271.
- L-cysteine + H2O → Hydrogen sulfide + Ammonium + pyruvate in the cytosol. Cysteine Desulfhydrase (EC 4.4.1.1, 4.4.1.28, 4.4.1.8), encoded by g.3277.peg.927.
- L-serine → Ammonium + pyruvate in the cytosol. L-Serine Ammonia-Lyase Ec:4.3.1.17, encoded by g.3277.peg.365.

Genes: g.3277.peg.1661, g.3277.peg.927, 762966.3.peg.1271, 762966.3.peg.1001, g.3277.peg.1530, g.3277.peg.1480, g.3277.peg.1197, 762966.3.peg.79, g.3277.peg.365

Subsystem: Methionine and cysteine metabolism